Transport, periplasmatic in Escherichia coli P0302308 2 (part 4 of 6)
Subsystem of AGORA2 Escherichia coli P0302308 2, a genome-scale metabolic model of Escherichia coli P0302308 2, version 2.01. It holds 1141 reactions.

569. Major Facilitator (Mfs) Tcdb:2.A.18.6.3, periplasmatic (r1144pp)
   L-glutamate [periplasm] + Sodium [periplasm] → L-glutamate [cytosol] + Sodium [cytosol]

570. Glycyl-L-asparagine diffusion extracellular to periplasm (GLYASNtex)
   Glycyl-L-asparagine [extracellular space] ⇌ Glycyl-L-asparagine [periplasm]

571. Glycyl-L-asparagine transport via ABC system, periplasmatic (GLYASNabcpp)
   ATP [cytosol] + Glycyl-L-asparagine [periplasm] + H2O [cytosol] → ADP [cytosol] + Glycyl-L-asparagine [cytosol] + H+ [cytosol] + phosphate [cytosol]

572. Glycyl-L-aspartate diffusion extracellular to periplasm (GLYASPtex)
   Glycyl-L-aspartate [extracellular space] ⇌ Glycyl-L-aspartate [periplasm]

573. Glycyl-L-aspartate transport via ABC system, periplasmatic (GLYASPabcpp)
   ATP [cytosol] + Glycyl-L-aspartate [periplasm] + H2O [cytosol] → ADP [cytosol] + Glycyl-L-aspartate [cytosol] + H+ [cytosol] + phosphate [cytosol]

574. glycine betaine diffusion extracellular to periplasm (GLYBtex)
   glycine betaine [extracellular space] ⇌ glycine betaine [periplasm]

575. Glycine betaine transport via ABC system, periplasmatic (GLYBabcpp)
   ATP [cytosol] + glycine betaine [periplasm] + H2O [cytosol] → ADP [cytosol] + glycine betaine [cytosol] + H+ [cytosol] + phosphate [cytosol]

576. Glycine betaine transport via proton symport, reversible, periplasmatic (GLYBt2rpp)
   glycine betaine [periplasm] + H+ [periplasm] ⇌ glycine betaine [cytosol] + H+ [cytosol]

577. Glycerol 3-phosphate diffusion extracellular to periplasm (GLYC3Ptex)
   Glycerol 3-phosphate [extracellular space] ⇌ Glycerol 3-phosphate [periplasm]

578. sn-Glycerol 3-phosphate transport via ABC system, periplasmatic (GLYC3Pabcpp), EC 3.6.3.20
   ATP [cytosol] + Glycerol 3-phosphate [periplasm] + H2O [cytosol] → ADP [cytosol] + Glycerol 3-phosphate [cytosol] + H+ [cytosol] + phosphate [cytosol]

579. glycerol-3-phosphate transport in via proton symport irreversible, periplasmatic (GLYC3Ptipp)
   Glycerol 3-phosphate [periplasm] + H+ [periplasm] → Glycerol 3-phosphate [cytosol] + H+ [cytosol]

580. glycolate diffusion extracellular to periplasm (GLYCLTtex)
   glycolate [extracellular space] ⇌ glycolate [periplasm]

581. glycolate transport via proton symport, reversible, periplasmatic (GLYCLTt2rpp)
   glycolate [periplasm] + H+ [periplasm] ⇌ glycolate [cytosol] + H+ [cytosol]

582. Gly-Cys diffusion extracellular to periplasm (GLYCYStex)
   Gly-Cys [extracellular space] ⇌ Gly-Cys [periplasm]

583. Gly-Cys ABC transporter, periplasmatic (GLYCYSabcpp)
   ATP [cytosol] + Gly-Cys [periplasm] + H2O [cytosol] → ADP [cytosol] + Gly-Cys [cytosol] + H+ [cytosol] + phosphate [cytosol]

584. Glycerol diffusion extracellular to periplasm (GLYCtex)
   Glycerol [extracellular space] ⇌ Glycerol [periplasm]

585. Glycerol Transport via Channel, periplasmatic (GLYCtpp)
   Glycerol [cytosol] ⇌ Glycerol [periplasm]

586. Glycyl-L-glutamine diffusion extracellular to periplasm (GLYGLNtex)
   Glycyl-L-glutamine [extracellular space] ⇌ Glycyl-L-glutamine [periplasm]

587. Glycyl-L-glutamine transport via ABC system, periplasmatic (GLYGLNabcpp)
   ATP [cytosol] + Glycyl-L-glutamine [periplasm] + H2O [cytosol] → ADP [cytosol] + Glycyl-L-glutamine [cytosol] + H+ [cytosol] + phosphate [cytosol]

588. Glycyl-L-glutamate diffusion extracellular to periplasm (GLYGLUtex)
   Glycyl-L-glutamate [extracellular space] ⇌ Glycyl-L-glutamate [periplasm]

589. Glycyl-L-glutamate transport via ABC system, periplasmatic (GLYGLUabcpp)
   ATP [cytosol] + Glycyl-L-glutamate [periplasm] + H2O [cytosol] → ADP [cytosol] + Glycyl-L-glutamate [cytosol] + H+ [cytosol] + phosphate [cytosol]

590. Glycylleucine diffusion extracellular to periplasm (GLYLEUtex)
   Glycylleucine [extracellular space] ⇌ Glycylleucine [periplasm]

591. Transport of Glycylleucine by the Apical Pept1 Amino Acid Transporters, periplasmatic (GLYLEUPEPT1tcpp)
   Glycylleucine [periplasm] + H+ [periplasm] → Glycylleucine [cytosol] + H+ [cytosol]

592. Glycyl-L-methionine diffusion extracellular to periplasm (GLYMETtex)
   Glycyl-L-methionine [extracellular space] ⇌ Glycyl-L-methionine [periplasm]

593. Glycyl-L-methionine transport via ABC system, periplasmatic (GLYMETabcpp)
   ATP [cytosol] + Glycyl-L-methionine [periplasm] + H2O [cytosol] → ADP [cytosol] + Glycyl-L-methionine [cytosol] + H+ [cytosol] + phosphate [cytosol]

594. Glycylphenylalanine diffusion extracellular to periplasm (GLYPHEtex)
   Glycylphenylalanine [extracellular space] ⇌ Glycylphenylalanine [periplasm]

595. Glycyl-L-phenylalanine transport via ABC system, periplasmatic (GLYPHEabcpp)
   ATP [cytosol] + Glycylphenylalanine [periplasm] + H2O [cytosol] → ADP [cytosol] + Glycylphenylalanine [cytosol] + H+ [cytosol] + phosphate [cytosol]

596. Glycylproline diffusion extracellular to periplasm (GLYPROtex)
   Glycylproline [extracellular space] ⇌ Glycylproline [periplasm]

597. Glycyl-L-proline transport via ABC system, periplasmatic (GLYPROabcpp)
   ATP [cytosol] + Glycylproline [periplasm] + H2O [cytosol] → ADP [cytosol] + Glycylproline [cytosol] + H+ [cytosol] + phosphate [cytosol]

598. Glycyl-L-tyrosine diffusion extracellular to periplasm (GLYTYRtex)
   Glycyl-L-tyrosine [extracellular space] ⇌ Glycyl-L-tyrosine [periplasm]

599. Glycyl-L-tyrosine transport via ABC system, periplasmatic (GLYTYRabcpp)
   ATP [cytosol] + Glycyl-L-tyrosine [periplasm] + H2O [cytosol] → ADP [cytosol] + Glycyl-L-tyrosine [cytosol] + H+ [cytosol] + phosphate [cytosol]

600. Glycine diffusion extracellular to periplasm (GLYtex)
   Glycine [extracellular space] ⇌ Glycine [periplasm]

601. Glycine Reversible Transport via Proton Symport, periplasmatic (GLYt2rpp)
   Glycine [periplasm] + H+ [periplasm] ⇌ Glycine [cytosol] + H+ [cytosol]

602. Gemfibrozil 1-O-Beta-Glucuronide diffusion extracellular to periplasm (GMFL_GLCtex)
   Gemfibrozil 1-O-Beta-Glucuronide [extracellular space] ⇌ Gemfibrozil 1-O-Beta-Glucuronide [periplasm]

603. Glucuronate transport in via proton symport Gemfibrozil 1-O-Beta-Glucuronide, periplasmatic (GMFL_GLCt2pp)
   Gemfibrozil 1-O-Beta-Glucuronide [periplasm] + H+ [periplasm] → Gemfibrozil 1-O-Beta-Glucuronide [cytosol] + H+ [cytosol]

604. M3 Glucuronide diffusion extracellular to periplasm (GMFL_MIII_GLCtex)
   M3 Glucuronide [extracellular space] ⇌ M3 Glucuronide [periplasm]

605. Glucuronate transport in via proton symport M3 Glucuronide, periplasmatic (GMFL_MIII_GLCt2pp)
   M3 Glucuronide [periplasm] + H+ [periplasm] → M3 Glucuronide [cytosol] + H+ [cytosol]

606. beta-glucuronidase reaction product export Gemfibrozil M3 (Benzoic Acid Metabolite), periplasmatic (GMFL_MIIItepp)
   Gemfibrozil M3 (Benzoic Acid Metabolite) [cytosol] → Gemfibrozil M3 (Benzoic Acid Metabolite) [periplasm]

607. Gemfibrozil M3 (Benzoic Acid Metabolite) diffusion extracellular to periplasm (GMFL_MIIItex)
   Gemfibrozil M3 (Benzoic Acid Metabolite) [extracellular space] ⇌ Gemfibrozil M3 (Benzoic Acid Metabolite) [periplasm]

608. M2 Glucuronide diffusion extracellular to periplasm (GMFL_MII_GLCtex)
   M2 Glucuronide [extracellular space] ⇌ M2 Glucuronide [periplasm]

609. Glucuronate transport in via proton symport M2 Glucuronide, periplasmatic (GMFL_MII_GLCt2pp)
   M2 Glucuronide [periplasm] + H+ [periplasm] → M2 Glucuronide [cytosol] + H+ [cytosol]

610. beta-glucuronidase reaction product export Gemfibrozil M2 (Benzyl Alcohol Metabolite), periplasmatic (GMFL_MIItepp)
   Gemfibrozil M2 (Benzyl Alcohol Metabolite) [cytosol] → Gemfibrozil M2 (Benzyl Alcohol Metabolite) [periplasm]

611. Gemfibrozil M2 (Benzyl Alcohol Metabolite) diffusion extracellular to periplasm (GMFL_MIItex)
   Gemfibrozil M2 (Benzyl Alcohol Metabolite) [extracellular space] ⇌ Gemfibrozil M2 (Benzyl Alcohol Metabolite) [periplasm]

612. M1 Glucuronide diffusion extracellular to periplasm (GMFL_MI_GLCtex)
   M1 Glucuronide [extracellular space] ⇌ M1 Glucuronide [periplasm]

613. Glucuronate transport in via proton symport M1 Glucuronide, periplasmatic (GMFL_MI_GLCt2pp)
   M1 Glucuronide [periplasm] + H+ [periplasm] → M1 Glucuronide [cytosol] + H+ [cytosol]

614. beta-glucuronidase reaction product export Gemfibrozil M1 (4-Ring Hydroxylated Metabolite), periplasmatic (GMFL_MItepp)
   Gemfibrozil M1 (4-Ring Hydroxylated Metabolite) [cytosol] → Gemfibrozil M1 (4-Ring Hydroxylated Metabolite) [periplasm]

615. Gemfibrozil M1 (4-Ring Hydroxylated Metabolite) diffusion extracellular to periplasm (GMFL_MItex)
   Gemfibrozil M1 (4-Ring Hydroxylated Metabolite) [extracellular space] ⇌ Gemfibrozil M1 (4-Ring Hydroxylated Metabolite) [periplasm]

616. beta-glucuronidase reaction product export Gemfibrozil, periplasmatic (GMFLtepp)
   Gemfibrozil [cytosol] → Gemfibrozil [periplasm]

617. Gemfibrozil diffusion extracellular to periplasm (GMFLtex)
   Gemfibrozil [extracellular space] ⇌ Gemfibrozil [periplasm]

618. Guanosine diffusion extracellular to periplasm (GSNtex)
   Guanosine [extracellular space] ⇌ Guanosine [periplasm]

619. Guanosine Transport in via Proton Symport Reversible, periplasmatic (GSNt2rpp)
   Guanosine [periplasm] + H+ [periplasm] ⇌ Guanosine [cytosol] + H+ [cytosol]

620. glucuronide-thiomethyl-acetaminophen conjugate diffusion extracellular to periplasm (GTACMPtex)
   glucuronide-thiomethyl-acetaminophen conjugate [extracellular space] ⇌ glucuronide-thiomethyl-acetaminophen conjugate [periplasm]

621. Glucuronate transport in via proton symport glucuronide-thiomethyl-acetaminophen conjugate, periplasmatic (GTACMPt2pp)
   glucuronide-thiomethyl-acetaminophen conjugate [periplasm] + H+ [periplasm] → glucuronide-thiomethyl-acetaminophen conjugate [cytosol] + H+ [cytosol]

622. Water diffusion extracellular to periplasm (H2Otex)
   H2O [extracellular space] ⇌ H2O [periplasm]

623. H2O Transport via Diffusion, periplasmatic (H2Otpp)
   H2O [periplasm] ⇌ H2O [cytosol]

624. Hydrogen sulfide diffusion extracellular to periplasm (H2Stex)
   Hydrogen sulfide [extracellular space] ⇌ Hydrogen sulfide [periplasm]

625. hydrogen transport, periplasmatic (H2tdpp)
   Hydrogen [cytosol] ⇌ Hydrogen [periplasm]

626. Hydrogen diffusion extracellular to periplasm (H2tex)
   Hydrogen [extracellular space] ⇌ Hydrogen [periplasm]

627. Hexadecanoate (n-C16:0) diffusion extracellular to periplasm (HDCAtex)
   Hexadecanoate (n-C16:0) [extracellular space] ⇌ Hexadecanoate (n-C16:0) [periplasm]

628. Hexadecanoate transport via proton symport, periplasmatic (HDCAt2pp)
   H+ [periplasm] + Hexadecanoate (n-C16:0) [periplasm] → H+ [cytosol] + Hexadecanoate (n-C16:0) [cytosol]

629. hexanesulfonate diffusion extracellular to periplasm (HEXStex)
   hexanesulfonate [extracellular space] ⇌ hexanesulfonate [periplasm]

630. hexanesulfonate transport via ABC system, periplasmatic (HEXSabcpp)
   ATP [cytosol] + H2O [cytosol] + hexanesulfonate [periplasm] → ADP [cytosol] + H+ [cytosol] + hexanesulfonate [cytosol] + phosphate [cytosol]

631. Mercury (Hg+2) ABC transporter, periplasmatic (HG2abcpp)
   ATP [cytosol] + H2O [cytosol] + Hg2+ [cytosol] → ADP [cytosol] + H+ [cytosol] + Hg2+ [periplasm] + phosphate [cytosol]

632. Hg2+ diffusion extracellular to periplasm (HG2tex)
   Hg2+ [extracellular space] ⇌ Hg2+ [periplasm]

633. L-histidine diffusion extracellular to periplasm (HIS_Ltex)
   L-histidine [extracellular space] ⇌ L-histidine [periplasm]

634. Transport of L-Histidine by Y+ Transporter, periplasmatic (HISCAT1pp)
   L-histidine [cytosol] ⇌ L-histidine [periplasm]

635. L-histidine transport via ABC system, periplasmatic (HISabcpp), EC 3.6.3.21
   ATP [cytosol] + H2O [cytosol] + L-histidine [periplasm] → ADP [cytosol] + H+ [cytosol] + L-histidine [cytosol] + phosphate [cytosol]

636. L histidine transport in via proton symport, periplasmatic (HISt2pp)
   H+ [periplasm] + L-histidine [periplasm] → H+ [cytosol] + L-histidine [cytosol]

637. Hesperetin 3,7-Diglucuronide diffusion extracellular to periplasm (HST_37_DIGLCtex)
   Hesperetin 3,7-Diglucuronide [extracellular space] ⇌ Hesperetin 3,7-Diglucuronide [periplasm]

638. Glucuronate transport in via proton symport Hesperetin 3 7-Diglucuronide, periplasmatic (HST_37_DIGLCt2pp)
   H+ [periplasm] + Hesperetin 3,7-Diglucuronide [periplasm] → H+ [cytosol] + Hesperetin 3,7-Diglucuronide [cytosol]

639. Hesperetin 3-O-Glucuronide 7-Sulfate diffusion extracellular to periplasm (HST_3GLC_7Stex)
   Hesperetin 3-O-Glucuronide 7-Sulfate [extracellular space] ⇌ Hesperetin 3-O-Glucuronide 7-Sulfate [periplasm]

640. Glucuronate transport in via proton symport Hesperetin 3-O-Glucuronide 7-Sulfate, periplasmatic (HST_3GLC_7St2pp)
   H+ [periplasm] + Hesperetin 3-O-Glucuronide 7-Sulfate [periplasm] → H+ [cytosol] + Hesperetin 3-O-Glucuronide 7-Sulfate [cytosol]

641. Hesperetin 3-O-Glucuronide (Aglycone Of Hesperidin) diffusion extracellular to periplasm (HST_3_GLCtex)
   Hesperetin 3-O-Glucuronide (Aglycone Of Hesperidin) [extracellular space] ⇌ Hesperetin 3-O-Glucuronide (Aglycone Of Hesperidin) [periplasm]

642. Glucuronate transport in via proton symport Hesperetin 3-O-Glucuronide (Aglycone Of Hesperidin), periplasmatic (HST_3_GLCt2pp)
   H+ [periplasm] + Hesperetin 3-O-Glucuronide (Aglycone Of Hesperidin) [periplasm] → H+ [cytosol] + Hesperetin 3-O-Glucuronide (Aglycone Of Hesperidin) [cytosol]

643. beta-glucuronidase reaction product export Hesperetin 3-O-Glucuronide (Aglycone Of Hesperidin), periplasmatic (HST_3_GLCtepp)
   Hesperetin 3-O-Glucuronide (Aglycone Of Hesperidin) [cytosol] → Hesperetin 3-O-Glucuronide (Aglycone Of Hesperidin) [periplasm]

644. beta-glucuronidase reaction product export Hesperetin 3-O-Sulfate, periplasmatic (HST_3_Stepp)
   Hesperetin 3-O-Sulfate [cytosol] → Hesperetin 3-O-Sulfate [periplasm]

645. Hesperetin 3-O-Sulfate diffusion extracellular to periplasm (HST_3_Stex)
   Hesperetin 3-O-Sulfate [extracellular space] ⇌ Hesperetin 3-O-Sulfate [periplasm]

646. Hesperetin 7-O-Glucuronide 3-Sulfate diffusion extracellular to periplasm (HST_7GLC_3Stex)
   Hesperetin 7-O-Glucuronide 3-Sulfate [extracellular space] ⇌ Hesperetin 7-O-Glucuronide 3-Sulfate [periplasm]

647. Glucuronate transport in via proton symport Hesperetin 7-O-Glucuronide 3-Sulfate, periplasmatic (HST_7GLC_3St2pp)
   H+ [periplasm] + Hesperetin 7-O-Glucuronide 3-Sulfate [periplasm] → H+ [cytosol] + Hesperetin 7-O-Glucuronide 3-Sulfate [cytosol]

648. Hesperetin 7-O-Glucuronide (Aglycone Of Hesperidin) diffusion extracellular to periplasm (HST_7_GLCtex)
   Hesperetin 7-O-Glucuronide (Aglycone Of Hesperidin) [extracellular space] ⇌ Hesperetin 7-O-Glucuronide (Aglycone Of Hesperidin) [periplasm]

649. Glucuronate transport in via proton symport Hesperetin 7-O-Glucuronide (Aglycone Of Hesperidin), periplasmatic (HST_7_GLCt2pp)
   H+ [periplasm] + Hesperetin 7-O-Glucuronide (Aglycone Of Hesperidin) [periplasm] → H+ [cytosol] + Hesperetin 7-O-Glucuronide (Aglycone Of Hesperidin) [cytosol]

650. beta-glucuronidase reaction product export Hesperetin 7-O-Glucuronide (Aglycone Of Hesperidin), periplasmatic (HST_7_GLCtepp)
   Hesperetin 7-O-Glucuronide (Aglycone Of Hesperidin) [cytosol] → Hesperetin 7-O-Glucuronide (Aglycone Of Hesperidin) [periplasm]

651. beta-glucuronidase reaction product export Hesperetin 7-O-Sulfate, periplasmatic (HST_7_Stepp)
   Hesperetin 7-O-Sulfate [cytosol] → Hesperetin 7-O-Sulfate [periplasm]

652. Hesperetin 7-O-Sulfate diffusion extracellular to periplasm (HST_7_Stex)
   Hesperetin 7-O-Sulfate [extracellular space] ⇌ Hesperetin 7-O-Sulfate [periplasm]

653. beta-glucuronidase reaction product export Hesperetin, periplasmatic (HSTtepp)
   Hesperetin [cytosol] → Hesperetin [periplasm]

654. Hesperetin diffusion extracellular to periplasm (HSTtex)
   Hesperetin [extracellular space] ⇌ Hesperetin [periplasm]

655. Hypoxanthine diffusion extracellular to periplasm (HXANtex)
   Hypoxanthine [extracellular space] ⇌ Hypoxanthine [periplasm]

656. Hypoxanthine transport irreversible, periplasmatic (HYXNtipp)
   Hypoxanthine [periplasm] → Hypoxanthine [cytosol]

657. proton diffusion extracellular to periplasm (Htex)
   H+ [extracellular space] ⇌ H+ [periplasm]

658. ibuprofen acyl glucuronide diffusion extracellular to periplasm (IBUPGLUCtex)
   ibuprofen acyl glucuronide [extracellular space] ⇌ ibuprofen acyl glucuronide [periplasm]

659. Glucuronate transport in via proton symport ibuprofen acyl glucuronide, periplasmatic (IBUPGLUCt2pp)
   H+ [periplasm] + ibuprofen acyl glucuronide [periplasm] → H+ [cytosol] + ibuprofen acyl glucuronide [cytosol]

660. beta-glucuronidase reaction product export ibuprofen-S, periplasmatic (IBUP_Stepp)
   ibuprofen-S [cytosol] → ibuprofen-S [periplasm]

661. ibuprofen-S diffusion extracellular to periplasm (IBUP_Stex)
   ibuprofen-S [extracellular space] ⇌ ibuprofen-S [periplasm]

662. L-Idonate diffusion extracellular to periplasm (IDON_Ltex)
   L-Idonate [extracellular space] ⇌ L-Idonate [periplasm]

663. L-idonate transport via proton symport, reversible, periplasmatic (IDONt2rpp), EC 3.6.3
   H+ [periplasm] + L-Idonate [periplasm] ⇌ H+ [cytosol] + L-Idonate [cytosol]

664. L-isoleucine diffusion extracellular to periplasm (ILE_Ltex)
   L-isoleucine [extracellular space] ⇌ L-isoleucine [periplasm]

665. L-isoleucine transport via ABC system, periplasmatic (ILEabcpp)
   ATP [cytosol] + H2O [cytosol] + L-isoleucine [periplasm] → ADP [cytosol] + H+ [cytosol] + L-isoleucine [cytosol] + phosphate [cytosol]

666. L-isoleucine reversible transport via proton symport, periplasmatic (ILEt2rpp)
   H+ [periplasm] + L-isoleucine [periplasm] ⇌ H+ [cytosol] + L-isoleucine [cytosol]

667. Indomethacin Glucuronide diffusion extracellular to periplasm (IMN_GLCtex)
   Indomethacin Glucuronide [extracellular space] ⇌ Indomethacin Glucuronide [periplasm]

668. Glucuronate transport in via proton symport Indomethacin Glucuronide, periplasmatic (IMN_GLCt2pp)
   H+ [periplasm] + Indomethacin Glucuronide [periplasm] → H+ [cytosol] + Indomethacin Glucuronide [cytosol]

669. beta-glucuronidase reaction product export Indomethacin, periplasmatic (IMNtepp)
   Indomethacin [cytosol] → Indomethacin [periplasm]

670. Indomethacin diffusion extracellular to periplasm (IMNtex)
   Indomethacin [extracellular space] ⇌ Indomethacin [periplasm]

671. indole-3-acetate diffusion extracellular to periplasm (IND3ACtex)
   indole-3-acetate [extracellular space] ⇌ indole-3-acetate [periplasm]

672. Indole-3-acetate transport in via proton symport reversible, periplasmatic (IND3ACt2rpp)
   H+ [periplasm] + indole-3-acetate [periplasm] ⇌ H+ [cytosol] + indole-3-acetate [cytosol]

673. Indole diffusion extracellular to periplasm (INDOLEtex)
   Indole [extracellular space] ⇌ Indole [periplasm]

674. Indole transport via proton symport, reversible, periplasmatic (INDOLEt2rpp)
   H+ [periplasm] + Indole [periplasm] ⇌ H+ [cytosol] + Indole [cytosol]

675. Inosine diffusion extracellular to periplasm (INStex)
   Inosine [extracellular space] ⇌ Inosine [periplasm]

676. Inosine Transport in via Proton Symport, Reversible, periplasmatic (INSt2pp)
   H+ [periplasm] + Inosine [periplasm] ⇌ H+ [cytosol] + Inosine [cytosol]

677. Indanyl Glucuronide M1 diffusion extracellular to periplasm (INV_M1tex)
   Indanyl Glucuronide M1 [extracellular space] ⇌ Indanyl Glucuronide M1 [periplasm]

678. Glucuronate transport in via proton symport Indanyl Glucuronide M1, periplasmatic (INV_M1t2pp)
   H+ [periplasm] + Indanyl Glucuronide M1 [periplasm] → H+ [cytosol] + Indanyl Glucuronide M1 [cytosol]

679. beta-glucuronidase reaction product export Indinavir, periplasmatic (INVtepp)
   Indinavir [cytosol] → Indinavir [periplasm]

680. Indinavir diffusion extracellular to periplasm (INVtex)
   Indinavir [extracellular space] ⇌ Indinavir [periplasm]

681. Isethionic acid diffusion extracellular to periplasm (ISETACtex)
   Isethionic acid [extracellular space] ⇌ Isethionic acid [periplasm]

682. isethionate transport via ABC system, periplasmatic (ISETACabcpp)
   ATP [cytosol] + H2O [cytosol] + Isethionic acid [periplasm] → ADP [cytosol] + H+ [cytosol] + Isethionic acid [cytosol] + phosphate [cytosol]

683. Isoniazid diffusion extracellular to periplasm (ISNZDtex)
   Isoniazid [extracellular space] ⇌ Isoniazid [periplasm]

684. Isoniazid permease, periplasmatic (ISNZDppp)
   Isoniazid [periplasm] ⇌ Isoniazid [cytosol]

685. Isosorbide 5-Mononitrate 2-Beta-D-Glucuronide diffusion extracellular to periplasm (ISOSORBIDE_5MN_GLCtex)
   Isosorbide 5-Mononitrate 2-Beta-D-Glucuronide [extracellular space] ⇌ Isosorbide 5-Mononitrate 2-Beta-D-Glucuronide [periplasm]

686. Glucuronate transport in via proton symport Isosorbide 5-Mononitrate 2-Beta-D-Glucuronide, periplasmatic (ISOSORBIDE_5MN_GLCt2pp)
   H+ [periplasm] + Isosorbide 5-Mononitrate 2-Beta-D-Glucuronide [periplasm] → H+ [cytosol] + Isosorbide 5-Mononitrate 2-Beta-D-Glucuronide [cytosol]

687. beta-glucuronidase reaction product export Isosorbide 5-Mononitrate, periplasmatic (ISOSORBIDE_5MNtepp)
   Isosorbide 5-Mononitrate [cytosol] → Isosorbide 5-Mononitrate [periplasm]

688. Isosorbide 5-Mononitrate  diffusion extracellular to periplasm (ISOSORBIDE_5MNtex)
   Isosorbide 5-Mononitrate [extracellular space] ⇌ Isosorbide 5-Mononitrate [periplasm]

689. Ketoprofen Glucuronide diffusion extracellular to periplasm (KPROFEN_GLCtex)
   Ketoprofen Glucuronide [extracellular space] ⇌ Ketoprofen Glucuronide [periplasm]

690. Glucuronate transport in via proton symport Ketoprofen Glucuronide, periplasmatic (KPROFEN_GLCt2pp)
   H+ [periplasm] + Ketoprofen Glucuronide [periplasm] → H+ [cytosol] + Ketoprofen Glucuronide [cytosol]

691. beta-glucuronidase reaction product export Ketoprofen (2-(3-Benzoylphenyl)Propionic Acid), periplasmatic (KPROFENtepp)
   Ketoprofen (2-(3-Benzoylphenyl)Propionic Acid) [cytosol] → Ketoprofen (2-(3-Benzoylphenyl)Propionic Acid) [periplasm]

692. Ketoprofen (2-(3-Benzoylphenyl)Propionic Acid) diffusion extracellular to periplasm (KPROFENtex)
   Ketoprofen (2-(3-Benzoylphenyl)Propionic Acid) [extracellular space] ⇌ Ketoprofen (2-(3-Benzoylphenyl)Propionic Acid) [periplasm]

693. potassium diffusion extracellular to periplasm (Ktex)
   potassium [extracellular space] ⇌ potassium [periplasm]

694. potassium transport via uniport reversible (facilitated diffusion), periplasmatic (Kt1rpp)
   potassium [periplasm] ⇌ potassium [cytosol]

695. potassium proton antiporter irreversible, periplasmatic (Kt3pp)
   H+ [periplasm] + potassium [cytosol] → H+ [cytosol] + potassium [periplasm]

696. Lactulose diffusion extracellular to periplasm (LACTLtex)
   Lactulose [extracellular space] ⇌ Lactulose [periplasm]

697. Lactulose transport via proton symport, periplasmatic (LACTLtpp)
   H+ [periplasm] + Lactulose [periplasm] ⇌ H+ [cytosol] + Lactulose [cytosol]

698. D-lactate diffusion extracellular to periplasm (LAC_Dtex)
   D-lactate [extracellular space] ⇌ D-lactate [periplasm]

699. D-Lactate Transport via Proton Symport, periplasmatic (D_LACt2pp)
   H+ [periplasm] + D-lactate [periplasm] ⇌ H+ [cytosol] + D-lactate [cytosol]

700. L-lactate diffusion extracellular to periplasm (LAC_Ltex)
   L-lactate [extracellular space] ⇌ L-lactate [periplasm]

701. L-Lactate Reversible Transport via Proton Symport, periplasmatic (L_LACt2rpp)
   H+ [periplasm] + L-lactate [periplasm] ⇌ H+ [cytosol] + L-lactate [cytosol]

702. Lactose diffusion extracellular to periplasm (LCTStex)
   Lactose [extracellular space] ⇌ Lactose [periplasm]

703. lactose transport via ABC system (import), periplasmatic (LCTSabcpp)
   ATP [cytosol] + H2O [cytosol] + Lactose [periplasm] → ADP [cytosol] + H+ [cytosol] + Lactose [cytosol] + phosphate [cytosol]

704. Lactose transport via proton symport, periplasmatic (LCTStpp)
   H+ [periplasm] + Lactose [periplasm] ⇌ H+ [cytosol] + Lactose [cytosol]

705. L-cysteate(1-) diffusion extracellular to periplasm (LCYSTtex)
   L-cysteate(1-) [extracellular space] ⇌ L-cysteate(1-) [periplasm]

706. L-cysteate transport via ABC system, periplasmatic (LCYSTabcpp)
   L-cysteate(1-) [periplasm] + ATP [cytosol] + H2O [cytosol] → L-cysteate(1-) [cytosol] + ADP [cytosol] + H+ [cytosol] + phosphate [cytosol]

707. L-leucine diffusion extracellular to periplasm (LEU_Ltex)
   L-leucine [extracellular space] ⇌ L-leucine [periplasm]

708. L-leucine transport via ABC system, periplasmatic (LEUabcpp)
   ATP [cytosol] + H2O [cytosol] + L-leucine [periplasm] → ADP [cytosol] + H+ [cytosol] + L-leucine [cytosol] + phosphate [cytosol]

709. L-leucine reversible transport via proton symport, periplasmatic (LEUt2rpp)
   H+ [periplasm] + L-leucine [periplasm] ⇌ H+ [cytosol] + L-leucine [cytosol]

710. beta-glucuronidase reaction product export Losartan-E3174/ losartan-M6, periplasmatic (LST4EXPtepp)
   Losartan-E3174/ losartan-M6 [cytosol] → Losartan-E3174/ losartan-M6 [periplasm]

711. Losartan-E3174/ losartan-M6 diffusion extracellular to periplasm (LST4EXPtex)
   Losartan-E3174/ losartan-M6 [extracellular space] ⇌ Losartan-E3174/ losartan-M6 [periplasm]

712. Losartan-N1-glucuronide diffusion extracellular to periplasm (LSTN1GLUCtex)
   Losartan-N1-glucuronide [extracellular space] ⇌ Losartan-N1-glucuronide [periplasm]

713. Glucuronate transport in via proton symport Losartan-N1-glucuronide, periplasmatic (LSTN1GLUCt2pp)
   H+ [periplasm] + Losartan-N1-glucuronide [periplasm] → H+ [cytosol] + Losartan-N1-glucuronide [cytosol]

714. Losartan-M4 (glucuronide derivative) diffusion extracellular to periplasm (LSTNM4tex)
   Losartan-M4 (glucuronide derivative) [extracellular space] ⇌ Losartan-M4 (glucuronide derivative) [periplasm]

715. Glucuronate transport in via proton symport Losartan-M4 (glucuronide derivative), periplasmatic (LSTNM4t2pp)
   H+ [periplasm] + Losartan-M4 (glucuronide derivative) [periplasm] → H+ [cytosol] + Losartan-M4 (glucuronide derivative) [cytosol]

716. Losartan-N2-glucuronide / Losartan-M7 diffusion extracellular to periplasm (LSTNM7tex)
   Losartan-N2-glucuronide / Losartan-M7 [extracellular space] ⇌ Losartan-N2-glucuronide / Losartan-M7 [periplasm]

717. Glucuronate transport in via proton symport Losartan-N2-glucuronide / Losartan-M7, periplasmatic (LSTNM7t2pp)
   H+ [periplasm] + Losartan-N2-glucuronide / Losartan-M7 [periplasm] → H+ [cytosol] + Losartan-N2-glucuronide / Losartan-M7 [cytosol]

718. beta-glucuronidase reaction product export Losartan, periplasmatic (LSTNtepp)
   Losartan [cytosol] → Losartan [periplasm]

719. Losartan diffusion extracellular to periplasm (LSTNtex)
   Losartan [extracellular space] ⇌ Losartan [periplasm]

720. Maltohexaose diffusion extracellular to periplasm (MALTHXtex)
   Maltohexaose [extracellular space] ⇌ Maltohexaose [periplasm]

721. maltohexaose transport via ABC system, periplasmatic (MALTHXabcpp)
   ATP [cytosol] + H2O [cytosol] + Maltohexaose [periplasm] → ADP [cytosol] + H+ [cytosol] + Maltohexaose [cytosol] + phosphate [cytosol]

722. maltotriose diffusion extracellular to periplasm (MALTTRtex)
   maltotriose [extracellular space] ⇌ maltotriose [periplasm]

723. Maltotriose transport via ABC system, periplasmatic (MALTTRabcpp), EC 3.6.3
   ATP [cytosol] + H2O [cytosol] + maltotriose [periplasm] → ADP [cytosol] + H+ [cytosol] + maltotriose [cytosol] + phosphate [cytosol]

724. Maltose diffusion extracellular to periplasm (MALTtex)
   Maltose [extracellular space] ⇌ Maltose [periplasm]

725. maltose transport via ABC system, periplasmatic (MALTabcpp), EC 3.6.3.19
   ATP [cytosol] + H2O [cytosol] + Maltose [periplasm] → ADP [cytosol] + H+ [cytosol] + Maltose [cytosol] + phosphate [cytosol]

726. maltose transport via PEP:Pyr PTS, periplasmatic (MALTptspp)
   Maltose [periplasm] + Phosphoenolpyruvate [cytosol] → Maltose 6-phosphate [cytosol] + Pyruvate [cytosol]

727. (S)-malate(2-) diffusion extracellular to periplasm (MAL_Ltex)
   L-malate [extracellular space] ⇌ L-malate [periplasm]

728. Malate transport via proton symport (2 H), periplasmatic (MALt2_2pp)
   2 H+ [periplasm] + L-malate [periplasm] → 2 H+ [cytosol] + L-malate [cytosol]

729. D-Mannose 6-phosphate diffusion extracellular to periplasm (MAN6Ptex)
   D-Mannose 6-phosphate [extracellular space] ⇌ D-Mannose 6-phosphate [periplasm]

730. Mannose-6-phosphate transport via phosphate antiport, periplasmatic (MAN6Pt6_2pp)
   D-Mannose 6-phosphate [periplasm] + 2 phosphate [cytosol] → D-Mannose 6-phosphate [cytosol] + 2 phosphate [periplasm]

731. mannotriose (beta-1,4) diffusion extracellular to periplasm (MANTRtex)
   mannotriose (beta-1,4) [extracellular space] ⇌ mannotriose (beta-1,4) [periplasm]

732. mannotriose transport via ABC transporter, periplasmatic (MANTRabcpp)
   ATP [cytosol] + H2O [cytosol] + mannotriose (beta-1,4) [periplasm] → ADP [cytosol] + H+ [cytosol] + mannotriose (beta-1,4) [cytosol] + phosphate [cytosol]

733. D-Mannose diffusion extracellular to periplasm (MANtex)
   D-Mannose [extracellular space] ⇌ D-Mannose [periplasm]

734. mannose transport via ABC transporter, periplasmatic (MANabcpp)
   ATP [cytosol] + H2O [cytosol] + D-Mannose [periplasm] → ADP [cytosol] + H+ [cytosol] + D-Mannose [cytosol] + phosphate [cytosol]

735. D-mannose transport via PEP:Pyr PTS, periplasmatic (MANptspp)
   D-Mannose [periplasm] + Phosphoenolpyruvate [cytosol] → D-Mannose 6-phosphate [cytosol] + Pyruvate [cytosol]

736. Midazolam-Glucuronide diffusion extracellular to periplasm (MDZGLCtex)
   Midazolam-Glucuronide [extracellular space] ⇌ Midazolam-Glucuronide [periplasm]

737. Glucuronate transport in via proton symport Midazolam-glucuronide, periplasmatic (MDZGLCt2pp)
   H+ [periplasm] + Midazolam-Glucuronide [periplasm] → H+ [cytosol] + Midazolam-Glucuronide [cytosol]

738. Midazolam Glucuronide diffusion extracellular to periplasm (MDZ_GLCtex)
   Midazolam Glucuronide [extracellular space] ⇌ Midazolam Glucuronide [periplasm]

739. Glucuronate transport in via proton symport Midazolam Glucuronide, periplasmatic (MDZ_GLCt2pp)
   H+ [periplasm] + Midazolam Glucuronide [periplasm] → H+ [cytosol] + Midazolam Glucuronide [cytosol]

740. beta-glucuronidase reaction product export Midazolam, periplasmatic (MDZtepp)
   Midazolam [cytosol] → Midazolam [periplasm]

741. Midazolam diffusion extracellular to periplasm (MDZtex)
   Midazolam [extracellular space] ⇌ Midazolam [periplasm]

742. methanol diffusion extracellular to periplasm (MEOHtex)
   methanol [extracellular space] ⇌ methanol [periplasm]

743. Methanol Diffusion, periplasmatic (MEOHt2pp)
   methanol [periplasm] ⇌ methanol [cytosol]

744. L-methionyl-L-alanine diffusion extracellular to periplasm (METALAtex)
   L-methionyl-L-alanine [extracellular space] ⇌ L-methionyl-L-alanine [periplasm]

745. L-methionyl-L-alanine transport via ABC system, periplasmatic (METALAabcpp)
   ATP [cytosol] + H2O [cytosol] + L-methionyl-L-alanine [periplasm] → ADP [cytosol] + H+ [cytosol] + L-methionyl-L-alanine [cytosol] + phosphate [cytosol]

746. L-methionine-R-sulfoxide diffusion extracellular to periplasm (METSOX_R_Ltex)
   L-methionine-R-sulfoxide [extracellular space] ⇌ L-methionine-R-sulfoxide [periplasm]

747. L-methionine R-oxide transport via ABC system, periplasmatic (METSOX2abcpp)
   ATP [cytosol] + H2O [cytosol] + L-methionine-R-sulfoxide [periplasm] → ADP [cytosol] + H+ [cytosol] + L-methionine-R-sulfoxide [cytosol] + phosphate [cytosol]

748. L-Methionine Sulfoxide diffusion extracellular to periplasm (METSOX_S_Ltex)
   L-Methionine Sulfoxide [extracellular space] ⇌ L-Methionine Sulfoxide [periplasm]

749. L-methionine S-oxide transport via ABC system, periplasmatic (METSOX1abcpp)
   ATP [cytosol] + H2O [cytosol] + L-Methionine Sulfoxide [periplasm] → ADP [cytosol] + H+ [cytosol] + L-Methionine Sulfoxide [cytosol] + phosphate [cytosol]

750. D-Methionine diffusion extracellular to periplasm (MET_Dtex)
   D-Methionine [extracellular space] ⇌ D-Methionine [periplasm]

751. D-methionine transport via ABC system, periplasmatic (METDabcpp)
   ATP [cytosol] + H2O [cytosol] + D-Methionine [periplasm] → ADP [cytosol] + H+ [cytosol] + D-Methionine [cytosol] + phosphate [cytosol]

752. L-methionine diffusion extracellular to periplasm (MET_Ltex)
   L-methionine [extracellular space] ⇌ L-methionine [periplasm]

753. magnesium diffusion extracellular to periplasm (MG2tex)
   magnesium [extracellular space] ⇌ magnesium [periplasm]

754. magnesium transport via ABC system, periplasmatic (MG2abcpp)
   ATP [cytosol] + H2O [cytosol] + magnesium [periplasm] → ADP [cytosol] + H+ [cytosol] + magnesium [cytosol] + phosphate [cytosol]

755. magnesium transport in/out via permease (no H+), periplasmatic (MGt5pp)
   magnesium [cytosol] ⇌ magnesium [periplasm]

756. Misonidazole Glucuronide diffusion extracellular to periplasm (MISO_GLCtex)
   Misonidazole Glucuronide [extracellular space] ⇌ Misonidazole Glucuronide [periplasm]

757. Glucuronate transport in via proton symport Misonidazole Glucuronide, periplasmatic (MISO_GLCt2pp)
   H+ [periplasm] + Misonidazole Glucuronide [periplasm] → H+ [cytosol] + Misonidazole Glucuronide [cytosol]

758. beta-glucuronidase reaction product export Misonidazole, periplasmatic (MISOtepp)
   Misonidazole [cytosol] → Misonidazole [periplasm]

759. Misonidazole diffusion extracellular to periplasm (MISOtex)
   Misonidazole [extracellular space] ⇌ Misonidazole [periplasm]

760. Menaquinone Secretion/ Uptake (Menaquinone 8), periplasmatic (MK8tpp)
   Menaquinone 8 [cytosol] ⇌ Menaquinone 8 [periplasm]